AGORA2 Helicobacter pylori SouthAfrica7: Flavonoid, isoflavonoid, and polyphenol metabolism
Organism: Helicobacter pylori SouthAfrica7
13 reactions and 8 genes.
Reactions are grouped by the subsystem they have in other AGORA2 strains.

1. Gamma-Coniceine reductase (GCNCNR)
   gamma-Coniceine + NADPH ⇌ Coniine + NADP+  (cytoplasm)
   Genes: WP_001169389.1

2. hydroxycinnamoyl-CoA:anthocyanidin 3,5-diglucoside 5-O-glucoside-6-O-hydroxycinnamoyltransferase (HCCOAHCLT)
   Caffeoyl-CoA + Pelargonidin 3,5-di-beta-D-glucoside ⇌ CoA + H+ + Pelargonidin 3-glucoside 5-caffeoylglucoside  (cytoplasm)
   Genes: HPSA_RS03135

3. hydroxycinnamoyl-CoA:anthocyanidin 3,5-diglucoside 5-O-glucoside-6-O-hydroxycinnamoyltransferase (HCCOAHCMLT)
   Caffeoyl-CoA + Delphinidin 3,5-diglucoside ⇌ CoA + Delphinidin 3-glucoside 5-caffoyl-glucoside + H+  (cytoplasm)
   Genes: HPSA_RS03135

4. hydroxycinnamoyl-CoA:anthocyanidin 3,5-diglucoside 5-O-glucoside-6-O-hydroxycinnamoyltransferase (HCCOAHCT)
   4-coumaroyl-CoA(4-) + Pelargonidin 3,5-di-beta-D-glucoside ⇌ Pelargonidin 3-O-beta-D-glucoside 5-O-(6-coumaroyl-beta-D-glucoside) + CoA  (cytoplasm)
   Genes: HPSA_RS03135

5. hydroxycinnamoyl-CoA:anthocyanidin 3,5-diglucoside 5-O-glucoside-6-O-hydroxycinnamoyltransferase (HCLCOAHCT)
   4-coumaroyl-CoA(4-) + Delphinidin 3,5-diglucoside ⇌ Delphinidin 3-O-beta-D-glucoside 5-O-(6-coumaroyl-beta-D-glucoside) + CoA  (cytoplasm)
   Genes: HPSA_RS03135

6. hydroxycinnamoyl-CoA:anthocyanidin 3,5-diglucoside 5-O-glucoside-6-O-hydroxycinnamoyltransferase (HCMLCOAHCLT)
   Caffeoyl-CoA + Cyanin ⇌ Cyanidin 3-glucoside 5-caffeoylglucoside + CoA + H+  (cytoplasm)
   Genes: HPSA_RS03135

7. hydroxycinnamoyl-CoA:anthocyanidin 3,5-diglucoside 5-O-glucoside-6-O-hydroxycinnamoyltransferase (HCMLCOAHCT)
   4-coumaroyl-CoA(4-) + Cyanin ⇌ Cyanidin 3-O-beta-D-glucoside 5-O-(6-coumaroyl-beta-D-glucoside) + CoA  (cytoplasm)
   Genes: HPSA_RS03135

8. Malonyl-CoA:anthranilate N-malonyltransferase (MCOAMT)
   anthranilate + Malonyl-CoA ⇌ CoA + N-Malonylanthranilate  (cytoplasm)
   Genes: HPSA_RS02870

9. S-adenosyl-L-methionine:16-methoxy-2,3-dihydro-3-hydroxytabersonine N-methyltransferase (MDHHTMT)
   16-Methoxy-2,3-dihydro-3-hydroxytabersonine + S-Adenosyl-L-methionine ⇌ S-Adenosyl-L-homocysteine + Deacetoxyvindoline + H+  (cytoplasm)
   Genes: WP_000062648.1 or HPSA_RS01920

10. S-Adenosyl-L-methionine:5,7,4-trihydroxyflavone 4-O-methyltransferase (SMTHFMT)
   S-Adenosyl-L-methionine + Apigenin ⇌ Acacetin + S-Adenosyl-L-homocysteine + H+  (cytoplasm)
   Genes: HPSA_RS04830

11. (R)-mandelate:NAD+ 2-oxidoreductase (MNDLTOR)
   NAD+ + (R)-Mandelate ⇌ Benzoylformate + H+ + NADH  (cytoplasm)
   Genes: HPSA_RS05635 or WP_000860880.1

12. (R)-(+)-Citronellal:NAD+ Oxidoreductase (RCTRNLOR)
   H2O + NAD+ + (R)-(+)-Citronellal ⇌ Citronellate + 2 H+ + NADH  (cytoplasm)
   Genes: HPSA_RS05635 or WP_000860880.1

13. (S)-(-)-Citronellal:NAD+ Oxidoreductase (SCTRNLOR)
   H2O + NAD+ + (S)-3,7-Dimethyloct-6-enal ⇌ Citronellate + 2 H+ + NADH  (cytoplasm)
   Genes: HPSA_RS05635 or WP_000860880.1

Genes: WP_001169389.1, HPSA_RS03135, HPSA_RS02870, WP_000062648.1, HPSA_RS01920, HPSA_RS05635, WP_000860880.1, HPSA_RS04830